One subsystem of Path2Models BMID000000140262, a genome-scale metabolic model of Corynebacterium pseudotuberculosis 3/99-5: 4 reactions and 2 genes.
The model assigns no subsystems; reactions are grouped by the KEGG pathway of their KEGG reaction, so a group may be only a fragment of its pathway. Arrows are two-way because the pipeline did not curate directions.

1. R07902, EC 3.1.2.20, 3.2.1.-
   H2O + jasmonoyl-CoA <=> H(+) + CoA + (+)-7-iso-jasmonate  (intracellular)
   Genes: MetaCyc_GJTM_1237_MONOMER
   KEGG R07902

2. R07889, EC 4.2.1.17, 4.2.1.74
   H2O + OPC8-trans-2-enoyl-CoA <=> OPC8-3-hydroxyacyl-CoA  (intracellular)
   Genes: MetaCyc_GJTM_641_MONOMER
   KEGG R07889

3. R07893, EC 4.2.1.17, 4.2.1.74
   H2O + OPC6-trans-2-enoyl-CoA <=> OPC6-3-hydroxyacyl-CoA  (intracellular)
   Genes: MetaCyc_GJTM_641_MONOMER
   KEGG R07893

4. R07897, EC 4.2.1.17, 4.2.1.74
   H2O + OPC4-trans-2-enoyl-CoA <=> OPC4-3-hydroxyacyl-CoA  (intracellular)
   Genes: MetaCyc_GJTM_641_MONOMER
   KEGG R07897

Genes: MetaCyc_GJTM_1237_MONOMER, MetaCyc_GJTM_641_MONOMER

Subsystem: alpha-Linolenic acid metabolism